AGORA2 Staphylococcus aureus M0103: Folate metabolism
Organism: Staphylococcus aureus M0103
24 reactions and 18 genes.

reaction | equation | compartment | EC | gene rule | PMID
ADCS: 4-amino-4-deoxychorismate synthase | chorismate + L-glutamine -> 4-amino-4-deoxychorismate + L-glutamate | cytosol | 2.6.1.85 | 1157011.3.1234_21.peg or 1157011.3.1235_22.peg | -
ADCL: 4-aminobenzoate synthase | 4-amino-4-deoxychorismate -> 4-Aminobenzoate + H+ + Pyruvate | cytosol | 4.1.3.38 | 1157011.3.1235_22.peg or 1157011.3.1236.peg | -
DHPS: dihydropteroate synthase | 2-Amino-4-hydroxy-6-hydroxymethyl-7,8-dihydropteridine + 4-Aminobenzoate -> Dihydropteroate + H2O | cytosol | 2.5.1.15 | SWQ_RS09155 | -
DHFS: dihydrofolate synthase | ATP + Dihydropteroate + L-glutamate -> ADP + 7,8-Dihydrofolate + H+ + phosphate | cytosol | 6.3.2.12 | 1157011.3.2222_11_19.peg | -
DHFOR2: dihydrofolate reductase | 7,8-Dihydrofolate + NADP+ <-> Folate + NADPH | cytosol | 1.5.1.3 | SWQ_RS13785 | -
DHFR: Dihydrofolate Reductase | 7,8-Dihydrofolate + H+ + NADPH <-> NADP+ + 5,6,7,8-Tetrahydrofolate | cytosol | 1.5.1.3 | 1157011.3.1932_12.peg | -
FPGS_tm: TetrahydrofolateL-glutamate gamma-ligase (ADP-forming) | ATP + L-glutamate + 5,6,7,8-Tetrahydrofolate -> ADP + H+ + phosphate + Tetrahydrofolyl-[Glu](2) | cytosol | 6.3.2.17 | 1157011.3.2222_11_19.peg | -
FTHFL: Formate-Tetrahydrofolate Ligase | ATP + Formate + 5,6,7,8-Tetrahydrofolate -> 10-Formyltetrahydrofolate + ADP + phosphate | cytosol | 6.3.2.17 | SWQ_RS15535 | -
FPGS7: Folylpolyglutamate Synthetase (10Fthf) | 10-Formyltetrahydrofolate + ATP + 4 L-glutamate -> 10-formyltetrahydrofolate-[Glu](5) + ADP + 3 H2O + H+ + phosphate | cytosol | 6.3.2.17 | SWQ_RS15200 and SWQ_RS15200 | -
MTHFC: Methenyltetrahydrofolate Cyclohydrolase | H2O + 5,10-Methenyltetrahydrofolate <-> 10-Formyltetrahydrofolate + H+ | cytosol | 3.5.4.9 | SWQ_RS15535 or (SWQ_RS11985 and SWQ_RS11985) | -
FOLD3: dihydropteroate synthase | 2-Amino-4-hydroxy-6-hydroxymethyl-7,8-dihydropteridine diphosphate + 4-Aminobenzoate -> Dihydropteroate + Diphosphate | cytosol | 2.5.1.15 | 1157011.3.1020.peg | -
AKP1: alkaline phosphatase (Dihydroneopterin) | 7,8-dihydroneopterin 3-triphosphate(4-) + 3 H2O -> Dihydroneopterin + 2 H+ + 3 phosphate | cytosol | 3.1.3.1 | SWQ_RS06410 | -
DHNPA: dihydroneopterin aldolase | Dihydroneopterin -> 2-Amino-4-hydroxy-6-hydroxymethyl-7,8-dihydropteridine + glycolaldehyde | cytosol | 4.1.2.25 | 1157011.3.1021_7.peg | -
HPPK: 2-amino-4-hydroxy-6-hydroxymethyldihydropteridine diphosphokinase | 2-Amino-4-hydroxy-6-hydroxymethyl-7,8-dihydropteridine + ATP -> 2-Amino-4-hydroxy-6-hydroxymethyl-7,8-dihydropteridine diphosphate + AMP + H+ | cytosol | 2.7.6.3 | 1157011.3.1022.peg | -
DAPMDH: Meso-diaminopimelate D-dehydrogenase | meso-2,6-Diaminoheptanedioate + H2O + NADP+ <-> H+ + L-2-Amino-6-oxopimelate + NADPH + Ammonium | cytosol | 1.4.1.16 | 1157011.3.1907.peg | -
DNTPPA: Dihydroneopterin triphosphate pyrophosphatase | 7,8-dihydroneopterin 3-triphosphate(4-) + H2O -> Dihydroneopterin monophosphate + H+ + Diphosphate | cytosol | 3.6.1.- | - | -
DNMPPA: Dihydroneopterin monophosphate dephosphorylase | Dihydroneopterin monophosphate + H2O -> Dihydroneopterin + phosphate | cytosol | 3.6.1.- | - | -
FTHFCL: 5-Formethyltetrahydrofolate Cyclo-Ligase | 5-formyltetrahydrofolate(2-) + ATP -> ADP + 5,10-Methenyltetrahydrofolate + phosphate | cytosol | 6.3.3.2 | SWQ_RS14685 | -
MTHFD: Methylenetetrahydrofolate Dehydrogenase (NADP) | 5,10-Methylenetetrahydrofolate + NADP+ <-> 5,10-Methenyltetrahydrofolate + NADPH | cytosol | 1.5.1.5 | SWQ_RS11985 and SWQ_RS11985 | -
METFR: methylenetetrahydrofolate reductase NADPH2 | 5-Methyltetrahydrofolate + NADP+ <-> 2 H+ + 5,10-Methylenetetrahydrofolate + NADPH | cytosol | 1.5.1.20 | SWQ_RS08500 | -
r0120: GTP 7, 8-8, 9-Dihydrolase | GTP + H2O -> Formamidopyrimidine nucleoside triphosphate | cytosol | 3.5.4.16 | SWQ_RS09645 | -
r0775: Formamidopyrimidine Nucleoside Triphosphate 7, 8-8, 9-Dihydrolase | Formamidopyrimidine nucleoside triphosphate + H2O -> 2,5-Diaminopyrimidine nucleoside triphosphate + Formate + H+ | cytosol | 3.5.4.16 | SWQ_RS09645 | -
r0777: GTP 7, 8-8, 9-Dihydrolase | 2,5-Diaminopyrimidine nucleoside triphosphate -> 2,5-Diamino-6-(5-triphosphoryl-3,4-trihydroxy-2-oxopentyl)- amino-4-oxopyrimidine | cytosol | 3.5.4.16 | SWQ_RS09645 | -
r0708: 2-Amino-4-Hydroxy-6- (Erythro-1, 2, 3-Trihydroxypropyl) Dihydropteridine Triphosphate 7, 8-8, 9-Dihydrolase | 7,8-dihydroneopterin 3-triphosphate(4-) + H2O -> 2,5-Diamino-6-(5-triphosphoryl-3,4-trihydroxy-2-oxopentyl)- amino-4-oxopyrimidine | cytosol | 3.5.4.16 | SWQ_RS09645 | -